Phenylalanine, tyrosine and tryptophan biosynthesis in an organism that the file does not name (part 2 of 4)
Subsystem of ecMouseGEM (ecModels, model), a genome-scale metabolic model of an organism that the file does not name. It holds 908 reactions and 191 genes.

- 0.011574 prot_Q8BWQ4 + pmet_MA-R06737 => (R)-1,2-dimethyl-5,6-dihydroxy-tetrahydroisoquinoline + H+ + SAH in the cytosol. (No5), encoded by Cmtr2.
- 0.011574 prot_Q8BIG7 + pmet_MA-R06737 => (R)-1,2-dimethyl-5,6-dihydroxy-tetrahydroisoquinoline + H+ + SAH in the cytosol. (No6), encoded by Comtd1.
- 0.011574 prot_Q9CXI0 + pmet_MA-R06737 => (R)-1,2-dimethyl-5,6-dihydroxy-tetrahydroisoquinoline + H+ + SAH in the cytosol. (No7), encoded by Coq5.
- 0.0024802 prot_B2RQR8 + pmet_MA-R06737 => (R)-1,2-dimethyl-5,6-dihydroxy-tetrahydroisoquinoline + H+ + SAH in the cytosol. (No8), encoded by Ece2.
- 0.011574 prot_Q9CY45 + pmet_MA-R06737 => (R)-1,2-dimethyl-5,6-dihydroxy-tetrahydroisoquinoline + H+ + SAH in the cytosol. (No9), encoded by Eef1akmt1.
- 0.011574 prot_Q9D853 + pmet_MA-R06737 => (R)-1,2-dimethyl-5,6-dihydroxy-tetrahydroisoquinoline + H+ + SAH in the cytosol. (No10), encoded by Eef1akmt2.
- 0.011574 prot_D3YWP0 + pmet_MA-R06737 => (R)-1,2-dimethyl-5,6-dihydroxy-tetrahydroisoquinoline + H+ + SAH in the cytosol. (No11), encoded by Eef1akmt3.
- 0.011574 prot_Q91YR5 + pmet_MA-R06737 => (R)-1,2-dimethyl-5,6-dihydroxy-tetrahydroisoquinoline + H+ + SAH in the cytosol. (No12), encoded by Eef1aknmt.
- 0.011574 prot_Q5DW34 + pmet_MA-R06737 => (R)-1,2-dimethyl-5,6-dihydroxy-tetrahydroisoquinoline + H+ + SAH in the cytosol. (No13), encoded by Ehmt1.
- 0.011574 prot_Q9Z148 + pmet_MA-R06737 => (R)-1,2-dimethyl-5,6-dihydroxy-tetrahydroisoquinoline + H+ + SAH in the cytosol. (No14), encoded by Ehmt2.
- 0.011574 prot_O35130 + pmet_MA-R06737 => (R)-1,2-dimethyl-5,6-dihydroxy-tetrahydroisoquinoline + H+ + SAH in the cytosol. (No15), encoded by Emg1.
- 0.011574 prot_P35550 + pmet_MA-R06737 => (R)-1,2-dimethyl-5,6-dihydroxy-tetrahydroisoquinoline + H+ + SAH in the cytosol. (No16), encoded by Fbl.
- 0.011574 prot_Q80WS3 + pmet_MA-R06737 => (R)-1,2-dimethyl-5,6-dihydroxy-tetrahydroisoquinoline + H+ + SAH in the cytosol. (No17), encoded by Fbll1.
- 0.011574 prot_Q9DBE9 + pmet_MA-R06737 => (R)-1,2-dimethyl-5,6-dihydroxy-tetrahydroisoquinoline + H+ + SAH in the cytosol. (No18), no gene assigned.
- 0.011574 prot_Q921L7 + pmet_MA-R06737 => (R)-1,2-dimethyl-5,6-dihydroxy-tetrahydroisoquinoline + H+ + SAH in the cytosol. (No19), encoded by Ftsj3.
- 0.011574 prot_Q2YDW7 + pmet_MA-R06737 => (R)-1,2-dimethyl-5,6-dihydroxy-tetrahydroisoquinoline + H+ + SAH in the cytosol. (No20), encoded by Hemk1.
- 2.8461e-06 prot_Q8BYR1 + pmet_MA-R06737 => (R)-1,2-dimethyl-5,6-dihydroxy-tetrahydroisoquinoline + H+ + SAH in the cytosol. (No21), encoded by Kmt5a.
- 0.011574 prot_Q8K3A9 + pmet_MA-R06737 => (R)-1,2-dimethyl-5,6-dihydroxy-tetrahydroisoquinoline + H+ + SAH in the cytosol. (No22), no gene assigned.
- 1.292e-06 prot_Q3UIK4 + pmet_MA-R06737 => (R)-1,2-dimethyl-5,6-dihydroxy-tetrahydroisoquinoline + H+ + SAH in the cytosol. (No23), encoded by Lcmt2.
- 0.011574 prot_Q9DCL4 + pmet_MA-R06737 => (R)-1,2-dimethyl-5,6-dihydroxy-tetrahydroisoquinoline + H+ + SAH in the cytosol. (No24), encoded by Mepce.
- 0.011574 prot_Q9CQG2 + pmet_MA-R06737 => (R)-1,2-dimethyl-5,6-dihydroxy-tetrahydroisoquinoline + H+ + SAH in the cytosol. (No25), encoded by Mettl14.
- 0.011574 prot_Q3U2U7 + pmet_MA-R06737 => (R)-1,2-dimethyl-5,6-dihydroxy-tetrahydroisoquinoline + H+ + SAH in the cytosol. (No26), encoded by Mettl15.
- 0.011574 prot_Q9CZ09 + pmet_MA-R06737 => (R)-1,2-dimethyl-5,6-dihydroxy-tetrahydroisoquinoline + H+ + SAH in the cytosol. (No27), encoded by Mettl16.
- 0.011574 prot_Q8BMK1 + pmet_MA-R06737 => (R)-1,2-dimethyl-5,6-dihydroxy-tetrahydroisoquinoline + H+ + SAH in the cytosol. (No28), encoded by Mettl17.
- 0.011574 prot_Q9CQL0 + pmet_MA-R06737 => (R)-1,2-dimethyl-5,6-dihydroxy-tetrahydroisoquinoline + H+ + SAH in the cytosol. (No29), encoded by Mettl18.
- 0.011574 prot_Q8BLU2 + pmet_MA-R06737 => (R)-1,2-dimethyl-5,6-dihydroxy-tetrahydroisoquinoline + H+ + SAH in the cytosol. (No30), encoded by Mettl2.
- 0.011574 prot_Q8R1C6 + pmet_MA-R06737 => (R)-1,2-dimethyl-5,6-dihydroxy-tetrahydroisoquinoline + H+ + SAH in the cytosol. (No31), encoded by Mettl21a.
- 0.011574 prot_A2AA28 + pmet_MA-R06737 => (R)-1,2-dimethyl-5,6-dihydroxy-tetrahydroisoquinoline + H+ + SAH in the cytosol. (No32), encoded by Mettl21c.
- 0.011574 prot_Q3U034 + pmet_MA-R06737 => (R)-1,2-dimethyl-5,6-dihydroxy-tetrahydroisoquinoline + H+ + SAH in the cytosol. (No33), encoded by Mettl22.
- 0.011574 prot_Q8K1A0 + pmet_MA-R06737 => (R)-1,2-dimethyl-5,6-dihydroxy-tetrahydroisoquinoline + H+ + SAH in the cytosol. (No34), encoded by Mettl23.
- 0.011574 prot_Q8BVH9 + pmet_MA-R06737 => (R)-1,2-dimethyl-5,6-dihydroxy-tetrahydroisoquinoline + H+ + SAH in the cytosol. (No35), encoded by Mettl4.
- 0.011574 prot_Q9DD20 + pmet_MA-R06737 => (R)-1,2-dimethyl-5,6-dihydroxy-tetrahydroisoquinoline + H+ + SAH in the cytosol. (No36), encoded by Mettl5.
- 0.011574 prot_A2AUU0 + pmet_MA-R06737 => (R)-1,2-dimethyl-5,6-dihydroxy-tetrahydroisoquinoline + H+ + SAH in the cytosol. (No37), encoded by Mettl6.
- 0.011574 prot_Q99J25 + pmet_MA-R06737 => (R)-1,2-dimethyl-5,6-dihydroxy-tetrahydroisoquinoline + H+ + SAH in the cytosol. (No38), no gene assigned.
- 0.011574 prot_Q9CPY0 + pmet_MA-R06737 => (R)-1,2-dimethyl-5,6-dihydroxy-tetrahydroisoquinoline + H+ + SAH in the cytosol. (No39), encoded by Mettl7b.
- 0.011574 prot_Q5ND52 + pmet_MA-R06737 => (R)-1,2-dimethyl-5,6-dihydroxy-tetrahydroisoquinoline + H+ + SAH in the cytosol. (No40), encoded by Mettl8.
- 0.011574 prot_Q6SKR2 + pmet_MA-R06737 => (R)-1,2-dimethyl-5,6-dihydroxy-tetrahydroisoquinoline + H+ + SAH in the cytosol. (No41), encoded by Mrm1.
- 1.292e-06 prot_A2APY7 + pmet_MA-R06737 => (R)-1,2-dimethyl-5,6-dihydroxy-tetrahydroisoquinoline + H+ + SAH in the cytosol. (No42), encoded by Mrm2.
- 0.011574 prot_Q922K7 + pmet_MA-R06737 => (R)-1,2-dimethyl-5,6-dihydroxy-tetrahydroisoquinoline + H+ + SAH in the cytosol. (No43), encoded by Mrm3.
- 0.011574 prot_Q8CCT7 + pmet_MA-R06737 => (R)-1,2-dimethyl-5,6-dihydroxy-tetrahydroisoquinoline + H+ + SAH in the cytosol. (No44), encoded by N6amt1.
- 0.011574 prot_Q9CZ57 + pmet_MA-R06737 => (R)-1,2-dimethyl-5,6-dihydroxy-tetrahydroisoquinoline + H+ + SAH in the cytosol. (No45), encoded by Ndufaf5.
- 0.011574 prot_Q8K4F6 + pmet_MA-R06737 => (R)-1,2-dimethyl-5,6-dihydroxy-tetrahydroisoquinoline + H+ + SAH in the cytosol. (No46), encoded by Nop2.
- 0.011574 prot_Q7TS68 + pmet_MA-R06737 => (R)-1,2-dimethyl-5,6-dihydroxy-tetrahydroisoquinoline + H+ + SAH in the cytosol. (No47), encoded by Nsun3.
- 0.011574 prot_Q14AW5 + pmet_MA-R06737 => (R)-1,2-dimethyl-5,6-dihydroxy-tetrahydroisoquinoline + H+ + SAH in the cytosol. (No48), encoded by Nsun4.
- 0.007716 prot_Q9R144 + pmet_MA-R06737 => (R)-1,2-dimethyl-5,6-dihydroxy-tetrahydroisoquinoline + H+ + SAH in the cytosol. (No49), encoded by Nsun5.
- 0.011574 prot_Q922H1 + pmet_MA-R06737 => (R)-1,2-dimethyl-5,6-dihydroxy-tetrahydroisoquinoline + H+ + SAH in the cytosol. (No50), encoded by Nsun6.
- L-dopaquinone => 2-carboxy-2,3-dihydro-5,6-dihydroxyindole + H+ in the cytosol. (reversible), no gene assigned.
- L-dopachrome + NADPH + 9.9206e-05 prot_P47199 => dopachrome-O-semiquinone + H+ + NADP+ in the cytosol. (No1), encoded by Cryz.
- dopachrome-O-semiquinone + H+ + NADP+ + 9.9206e-05 prot_P47199 => L-dopachrome + NADPH in the cytosol. (reversible) (No1), encoded by Cryz.
- L-dopachrome + 5.6805e-08 prot_P29812 => 5,6-dihydroxyindole-2-carboxylate in the cytosol. (No1), encoded by Dct.
- 5,6-dihydroxyindole-2-carboxylate + O2 => pmet_MA-R06889 in the cytosol. (arm), encoded by Tyr or Tyrp1.
- 4.1275e-05 prot_P11344 + pmet_MA-R06889 => 5,6-indolequinone-2-carboxylate + H2O2 in the cytosol. (No1), encoded by Tyr.
- pmet_MA-R06889 + 4.1275e-05 prot_P07147 => 5,6-indolequinone-2-carboxylate + H2O2 in the cytosol. (No2), encoded by Tyrp1.
- 1.2151e-07 prot_P10648 + pmet_MA-R06886 => GSH + L-dopachrome in the cytosol. (No2), encoded by Gsta2.
- 1.2151e-07 prot_Q9DCM2 + pmet_MA-R06886 => GSH + L-dopachrome in the cytosol. (No3), encoded by Gstk1.
- 1.2151e-07 prot_P15626 + pmet_MA-R06886 => GSH + L-dopachrome in the cytosol. (No4), encoded by Gstm2.
- 1.2151e-07 prot_Q8R5I6 + pmet_MA-R06886 => GSH + L-dopachrome in the cytosol. (No5), encoded by Gstm4.
- 1.2151e-07 prot_O35660 + pmet_MA-R06886 => GSH + L-dopachrome in the cytosol. (No6), encoded by Gstm5.
- 1.2151e-07 prot_O09131 + pmet_MA-R06886 => GSH + L-dopachrome in the cytosol. (No7), encoded by Gstm7.
- 1.2151e-07 prot_Q8K2Q2 + pmet_MA-R06886 => GSH + L-dopachrome in the cytosol. (No8), encoded by Gsto1.
- 1.2151e-07 prot_P19157 + pmet_MA-R06886 => GSH + L-dopachrome in the cytosol. (No9), encoded by Gsto2.
- 1.2151e-07 prot_P46425 + pmet_MA-R06886 => GSH + L-dopachrome in the cytosol. (No10), encoded by Gstp1.
- 1.2151e-07 prot_Q61133 + pmet_MA-R06886 => GSH + L-dopachrome in the cytosol. (No11), encoded by Gstp2.
- 1.2151e-07 prot_Q9WVL0 + pmet_MA-R06886 => GSH + L-dopachrome in the cytosol. (No12), encoded by Gstt2.
- 1.2151e-07 prot_Q9JHF7 + pmet_MA-R06886 => GSH + L-dopachrome in the cytosol. (No13), encoded by Gstz1.
- 1.2151e-07 prot_Q91VS7 + pmet_MA-R06886 => GSH + L-dopachrome in the cytosol. (No14), encoded by Hpgds.
- 1.2151e-07 prot_A2RST1 + pmet_MA-R06886 => GSH + L-dopachrome in the cytosol. (No15), encoded by Mgst1.
- 0.0011111 prot_Q9CPU4 + pmet_MA-R06886 => GSH + L-dopachrome in the cytosol. (No16), encoded by Mgst2.
- 2.0276e-07 prot_P10648 + pmet_MA-R06886_REV => 5-S-glutathionyl-dopachrome hydroquinone in the cytosol. (reversible) (No2), encoded by Gsta2.
- 2.0276e-07 prot_Q9DCM2 + pmet_MA-R06886_REV => 5-S-glutathionyl-dopachrome hydroquinone in the cytosol. (reversible) (No3), encoded by Gstk1.
- 2.0276e-07 prot_P15626 + pmet_MA-R06886_REV => 5-S-glutathionyl-dopachrome hydroquinone in the cytosol. (reversible) (No4), encoded by Gstm2.
- 2.0276e-07 prot_Q8R5I6 + pmet_MA-R06886_REV => 5-S-glutathionyl-dopachrome hydroquinone in the cytosol. (reversible) (No5), encoded by Gstm4.
- 2.0276e-07 prot_O35660 + pmet_MA-R06886_REV => 5-S-glutathionyl-dopachrome hydroquinone in the cytosol. (reversible) (No6), encoded by Gstm5.
- 2.0276e-07 prot_O09131 + pmet_MA-R06886_REV => 5-S-glutathionyl-dopachrome hydroquinone in the cytosol. (reversible) (No7), encoded by Gstm7.
- 2.0276e-07 prot_Q8K2Q2 + pmet_MA-R06886_REV => 5-S-glutathionyl-dopachrome hydroquinone in the cytosol. (reversible) (No8), encoded by Gsto1.
- 2.0276e-07 prot_P19157 + pmet_MA-R06886_REV => 5-S-glutathionyl-dopachrome hydroquinone in the cytosol. (reversible) (No9), encoded by Gsto2.
- 2.0276e-07 prot_P46425 + pmet_MA-R06886_REV => 5-S-glutathionyl-dopachrome hydroquinone in the cytosol. (reversible) (No10), encoded by Gstp1.
- 2.0276e-07 prot_Q61133 + pmet_MA-R06886_REV => 5-S-glutathionyl-dopachrome hydroquinone in the cytosol. (reversible) (No11), encoded by Gstp2.
- 2.0276e-07 prot_Q9WVL0 + pmet_MA-R06886_REV => 5-S-glutathionyl-dopachrome hydroquinone in the cytosol. (reversible) (No12), encoded by Gstt2.
- 2.0276e-07 prot_Q9JHF7 + pmet_MA-R06886_REV => 5-S-glutathionyl-dopachrome hydroquinone in the cytosol. (reversible) (No13), encoded by Gstz1.
- 2.0276e-07 prot_Q91VS7 + pmet_MA-R06886_REV => 5-S-glutathionyl-dopachrome hydroquinone in the cytosol. (reversible) (No14), encoded by Hpgds.
- 2.0276e-07 prot_A2RST1 + pmet_MA-R06886_REV => 5-S-glutathionyl-dopachrome hydroquinone in the cytosol. (reversible) (No15), encoded by Mgst1.
- 6.8033e-07 prot_Q9CPU4 + pmet_MA-R06886_REV => 5-S-glutathionyl-dopachrome hydroquinone in the cytosol. (reversible) (No16), encoded by Mgst2.
- 1.2151e-07 prot_P10648 + pmet_MA-R06883 => GSH + L-dopaquinone in the cytosol. (No2), encoded by Gsta2.
- 1.2151e-07 prot_Q9DCM2 + pmet_MA-R06883 => GSH + L-dopaquinone in the cytosol. (No3), encoded by Gstk1.
- 1.2151e-07 prot_P15626 + pmet_MA-R06883 => GSH + L-dopaquinone in the cytosol. (No4), encoded by Gstm2.
- 1.2151e-07 prot_Q8R5I6 + pmet_MA-R06883 => GSH + L-dopaquinone in the cytosol. (No5), encoded by Gstm4.
- 1.2151e-07 prot_O35660 + pmet_MA-R06883 => GSH + L-dopaquinone in the cytosol. (No6), encoded by Gstm5.
- 1.2151e-07 prot_O09131 + pmet_MA-R06883 => GSH + L-dopaquinone in the cytosol. (No7), encoded by Gstm7.
- 1.2151e-07 prot_Q8K2Q2 + pmet_MA-R06883 => GSH + L-dopaquinone in the cytosol. (No8), encoded by Gsto1.
- 1.2151e-07 prot_P19157 + pmet_MA-R06883 => GSH + L-dopaquinone in the cytosol. (No9), encoded by Gsto2.
- 1.2151e-07 prot_P46425 + pmet_MA-R06883 => GSH + L-dopaquinone in the cytosol. (No10), encoded by Gstp1.
- 1.2151e-07 prot_Q61133 + pmet_MA-R06883 => GSH + L-dopaquinone in the cytosol. (No11), encoded by Gstp2.
- 1.2151e-07 prot_Q9WVL0 + pmet_MA-R06883 => GSH + L-dopaquinone in the cytosol. (No12), encoded by Gstt2.
- 1.2151e-07 prot_Q9JHF7 + pmet_MA-R06883 => GSH + L-dopaquinone in the cytosol. (No13), encoded by Gstz1.
- 1.2151e-07 prot_Q91VS7 + pmet_MA-R06883 => GSH + L-dopaquinone in the cytosol. (No14), encoded by Hpgds.
- 1.2151e-07 prot_A2RST1 + pmet_MA-R06883 => GSH + L-dopaquinone in the cytosol. (No15), encoded by Mgst1.
- 0.0011111 prot_Q9CPU4 + pmet_MA-R06883 => GSH + L-dopaquinone in the cytosol. (No16), encoded by Mgst2.
- 2.0276e-07 prot_P10648 + pmet_MA-R06883_REV => 5-S-glutathionyl-L-dopa in the cytosol. (reversible) (No2), encoded by Gsta2.
- 2.0276e-07 prot_Q9DCM2 + pmet_MA-R06883_REV => 5-S-glutathionyl-L-dopa in the cytosol. (reversible) (No3), encoded by Gstk1.
- 2.0276e-07 prot_P15626 + pmet_MA-R06883_REV => 5-S-glutathionyl-L-dopa in the cytosol. (reversible) (No4), encoded by Gstm2.
- 2.0276e-07 prot_Q8R5I6 + pmet_MA-R06883_REV => 5-S-glutathionyl-L-dopa in the cytosol. (reversible) (No5), encoded by Gstm4.
- 2.0276e-07 prot_O35660 + pmet_MA-R06883_REV => 5-S-glutathionyl-L-dopa in the cytosol. (reversible) (No6), encoded by Gstm5.
- 2.0276e-07 prot_O09131 + pmet_MA-R06883_REV => 5-S-glutathionyl-L-dopa in the cytosol. (reversible) (No7), encoded by Gstm7.
- 2.0276e-07 prot_Q8K2Q2 + pmet_MA-R06883_REV => 5-S-glutathionyl-L-dopa in the cytosol. (reversible) (No8), encoded by Gsto1.
- 2.0276e-07 prot_P19157 + pmet_MA-R06883_REV => 5-S-glutathionyl-L-dopa in the cytosol. (reversible) (No9), encoded by Gsto2.
- 2.0276e-07 prot_P46425 + pmet_MA-R06883_REV => 5-S-glutathionyl-L-dopa in the cytosol. (reversible) (No10), encoded by Gstp1.
- 2.0276e-07 prot_Q61133 + pmet_MA-R06883_REV => 5-S-glutathionyl-L-dopa in the cytosol. (reversible) (No11), encoded by Gstp2.
- 2.0276e-07 prot_Q9WVL0 + pmet_MA-R06883_REV => 5-S-glutathionyl-L-dopa in the cytosol. (reversible) (No12), encoded by Gstt2.
- 2.0276e-07 prot_Q9JHF7 + pmet_MA-R06883_REV => 5-S-glutathionyl-L-dopa in the cytosol. (reversible) (No13), encoded by Gstz1.
- 2.0276e-07 prot_Q91VS7 + pmet_MA-R06883_REV => 5-S-glutathionyl-L-dopa in the cytosol. (reversible) (No14), encoded by Hpgds.
- 2.0276e-07 prot_A2RST1 + pmet_MA-R06883_REV => 5-S-glutathionyl-L-dopa in the cytosol. (reversible) (No15), encoded by Mgst1.
- 6.8033e-07 prot_Q9CPU4 + pmet_MA-R06883_REV => 5-S-glutathionyl-L-dopa in the cytosol. (reversible) (No16), encoded by Mgst2.
- 1.2151e-07 prot_P10648 + pmet_MA-R06824 => GSH + noradrenochrome in the cytosol. (No2), encoded by Gsta2.
- 1.2151e-07 prot_Q9DCM2 + pmet_MA-R06824 => GSH + noradrenochrome in the cytosol. (No3), encoded by Gstk1.
- 1.2151e-07 prot_P15626 + pmet_MA-R06824 => GSH + noradrenochrome in the cytosol. (No4), encoded by Gstm2.
- 1.2151e-07 prot_Q8R5I6 + pmet_MA-R06824 => GSH + noradrenochrome in the cytosol. (No5), encoded by Gstm4.
- 1.2151e-07 prot_O35660 + pmet_MA-R06824 => GSH + noradrenochrome in the cytosol. (No6), encoded by Gstm5.
- 1.2151e-07 prot_O09131 + pmet_MA-R06824 => GSH + noradrenochrome in the cytosol. (No7), encoded by Gstm7.
- 1.2151e-07 prot_Q8K2Q2 + pmet_MA-R06824 => GSH + noradrenochrome in the cytosol. (No8), encoded by Gsto1.
- 1.2151e-07 prot_P19157 + pmet_MA-R06824 => GSH + noradrenochrome in the cytosol. (No9), encoded by Gsto2.
- 1.2151e-07 prot_P46425 + pmet_MA-R06824 => GSH + noradrenochrome in the cytosol. (No10), encoded by Gstp1.
- 1.2151e-07 prot_Q61133 + pmet_MA-R06824 => GSH + noradrenochrome in the cytosol. (No11), encoded by Gstp2.
- 1.2151e-07 prot_Q9WVL0 + pmet_MA-R06824 => GSH + noradrenochrome in the cytosol. (No12), encoded by Gstt2.
- 1.2151e-07 prot_Q9JHF7 + pmet_MA-R06824 => GSH + noradrenochrome in the cytosol. (No13), encoded by Gstz1.
- 1.2151e-07 prot_Q91VS7 + pmet_MA-R06824 => GSH + noradrenochrome in the cytosol. (No14), encoded by Hpgds.
- 1.2151e-07 prot_A2RST1 + pmet_MA-R06824 => GSH + noradrenochrome in the cytosol. (No15), encoded by Mgst1.
- 0.0011111 prot_Q9CPU4 + pmet_MA-R06824 => GSH + noradrenochrome in the cytosol. (No16), encoded by Mgst2.
- 2.0276e-07 prot_P10648 + pmet_MA-R06824_REV => 5-S-glutathionyl-noradrenochrome hydroquinone in the cytosol. (reversible) (No2), encoded by Gsta2.
- 2.0276e-07 prot_Q9DCM2 + pmet_MA-R06824_REV => 5-S-glutathionyl-noradrenochrome hydroquinone in the cytosol. (reversible) (No3), encoded by Gstk1.
- 2.0276e-07 prot_P15626 + pmet_MA-R06824_REV => 5-S-glutathionyl-noradrenochrome hydroquinone in the cytosol. (reversible) (No4), encoded by Gstm2.
- 2.0276e-07 prot_Q8R5I6 + pmet_MA-R06824_REV => 5-S-glutathionyl-noradrenochrome hydroquinone in the cytosol. (reversible) (No5), encoded by Gstm4.
- 2.0276e-07 prot_O35660 + pmet_MA-R06824_REV => 5-S-glutathionyl-noradrenochrome hydroquinone in the cytosol. (reversible) (No6), encoded by Gstm5.
- 2.0276e-07 prot_O09131 + pmet_MA-R06824_REV => 5-S-glutathionyl-noradrenochrome hydroquinone in the cytosol. (reversible) (No7), encoded by Gstm7.
- 2.0276e-07 prot_Q8K2Q2 + pmet_MA-R06824_REV => 5-S-glutathionyl-noradrenochrome hydroquinone in the cytosol. (reversible) (No8), encoded by Gsto1.
- 2.0276e-07 prot_P19157 + pmet_MA-R06824_REV => 5-S-glutathionyl-noradrenochrome hydroquinone in the cytosol. (reversible) (No9), encoded by Gsto2.
- 2.0276e-07 prot_P46425 + pmet_MA-R06824_REV => 5-S-glutathionyl-noradrenochrome hydroquinone in the cytosol. (reversible) (No10), encoded by Gstp1.
- 2.0276e-07 prot_Q61133 + pmet_MA-R06824_REV => 5-S-glutathionyl-noradrenochrome hydroquinone in the cytosol. (reversible) (No11), encoded by Gstp2.
- 2.0276e-07 prot_Q9WVL0 + pmet_MA-R06824_REV => 5-S-glutathionyl-noradrenochrome hydroquinone in the cytosol. (reversible) (No12), encoded by Gstt2.
- 2.0276e-07 prot_Q9JHF7 + pmet_MA-R06824_REV => 5-S-glutathionyl-noradrenochrome hydroquinone in the cytosol. (reversible) (No13), encoded by Gstz1.
- 2.0276e-07 prot_Q91VS7 + pmet_MA-R06824_REV => 5-S-glutathionyl-noradrenochrome hydroquinone in the cytosol. (reversible) (No14), encoded by Hpgds.
- 2.0276e-07 prot_A2RST1 + pmet_MA-R06824_REV => 5-S-glutathionyl-noradrenochrome hydroquinone in the cytosol. (reversible) (No15), encoded by Mgst1.
- 6.8033e-07 prot_Q9CPU4 + pmet_MA-R06824_REV => 5-S-glutathionyl-noradrenochrome hydroquinone in the cytosol. (reversible) (No16), encoded by Mgst2.
- 1.2151e-07 prot_P10648 + pmet_MA-R06820 => adrenochrome + GSH in the cytosol. (No2), encoded by Gsta2.
- 1.2151e-07 prot_Q9DCM2 + pmet_MA-R06820 => adrenochrome + GSH in the cytosol. (No3), encoded by Gstk1.
- 1.2151e-07 prot_P15626 + pmet_MA-R06820 => adrenochrome + GSH in the cytosol. (No4), encoded by Gstm2.
- 1.2151e-07 prot_Q8R5I6 + pmet_MA-R06820 => adrenochrome + GSH in the cytosol. (No5), encoded by Gstm4.
- 1.2151e-07 prot_O35660 + pmet_MA-R06820 => adrenochrome + GSH in the cytosol. (No6), encoded by Gstm5.
- 1.2151e-07 prot_O09131 + pmet_MA-R06820 => adrenochrome + GSH in the cytosol. (No7), encoded by Gstm7.
- 1.2151e-07 prot_Q8K2Q2 + pmet_MA-R06820 => adrenochrome + GSH in the cytosol. (No8), encoded by Gsto1.
- 1.2151e-07 prot_P19157 + pmet_MA-R06820 => adrenochrome + GSH in the cytosol. (No9), encoded by Gsto2.
- 1.2151e-07 prot_P46425 + pmet_MA-R06820 => adrenochrome + GSH in the cytosol. (No10), encoded by Gstp1.
- 1.2151e-07 prot_Q61133 + pmet_MA-R06820 => adrenochrome + GSH in the cytosol. (No11), encoded by Gstp2.
- 1.2151e-07 prot_Q9WVL0 + pmet_MA-R06820 => adrenochrome + GSH in the cytosol. (No12), encoded by Gstt2.
- 1.2151e-07 prot_Q9JHF7 + pmet_MA-R06820 => adrenochrome + GSH in the cytosol. (No13), encoded by Gstz1.
- 1.2151e-07 prot_Q91VS7 + pmet_MA-R06820 => adrenochrome + GSH in the cytosol. (No14), encoded by Hpgds.
- 1.2151e-07 prot_A2RST1 + pmet_MA-R06820 => adrenochrome + GSH in the cytosol. (No15), encoded by Mgst1.
- 0.0011111 prot_Q9CPU4 + pmet_MA-R06820 => adrenochrome + GSH in the cytosol. (No16), encoded by Mgst2.
- 2.0276e-07 prot_P10648 + pmet_MA-R06820_REV => 5-S-glutathionyl-adrenochrome hydroquinone in the cytosol. (reversible) (No2), encoded by Gsta2.
- 2.0276e-07 prot_Q9DCM2 + pmet_MA-R06820_REV => 5-S-glutathionyl-adrenochrome hydroquinone in the cytosol. (reversible) (No3), encoded by Gstk1.
- 2.0276e-07 prot_P15626 + pmet_MA-R06820_REV => 5-S-glutathionyl-adrenochrome hydroquinone in the cytosol. (reversible) (No4), encoded by Gstm2.
- 2.0276e-07 prot_Q8R5I6 + pmet_MA-R06820_REV => 5-S-glutathionyl-adrenochrome hydroquinone in the cytosol. (reversible) (No5), encoded by Gstm4.
- 2.0276e-07 prot_O35660 + pmet_MA-R06820_REV => 5-S-glutathionyl-adrenochrome hydroquinone in the cytosol. (reversible) (No6), encoded by Gstm5.
- 2.0276e-07 prot_O09131 + pmet_MA-R06820_REV => 5-S-glutathionyl-adrenochrome hydroquinone in the cytosol. (reversible) (No7), encoded by Gstm7.
- 2.0276e-07 prot_Q8K2Q2 + pmet_MA-R06820_REV => 5-S-glutathionyl-adrenochrome hydroquinone in the cytosol. (reversible) (No8), encoded by Gsto1.
- 2.0276e-07 prot_P19157 + pmet_MA-R06820_REV => 5-S-glutathionyl-adrenochrome hydroquinone in the cytosol. (reversible) (No9), encoded by Gsto2.
- 2.0276e-07 prot_P46425 + pmet_MA-R06820_REV => 5-S-glutathionyl-adrenochrome hydroquinone in the cytosol. (reversible) (No10), encoded by Gstp1.
- 2.0276e-07 prot_Q61133 + pmet_MA-R06820_REV => 5-S-glutathionyl-adrenochrome hydroquinone in the cytosol. (reversible) (No11), encoded by Gstp2.
- 2.0276e-07 prot_Q9WVL0 + pmet_MA-R06820_REV => 5-S-glutathionyl-adrenochrome hydroquinone in the cytosol. (reversible) (No12), encoded by Gstt2.
- 2.0276e-07 prot_Q9JHF7 + pmet_MA-R06820_REV => 5-S-glutathionyl-adrenochrome hydroquinone in the cytosol. (reversible) (No13), encoded by Gstz1.
- 2.0276e-07 prot_Q91VS7 + pmet_MA-R06820_REV => 5-S-glutathionyl-adrenochrome hydroquinone in the cytosol. (reversible) (No14), encoded by Hpgds.
- 2.0276e-07 prot_A2RST1 + pmet_MA-R06820_REV => 5-S-glutathionyl-adrenochrome hydroquinone in the cytosol. (reversible) (No15), encoded by Mgst1.
- 6.8033e-07 prot_Q9CPU4 + pmet_MA-R06820_REV => 5-S-glutathionyl-adrenochrome hydroquinone in the cytosol. (reversible) (No16), encoded by Mgst2.
- 1.2151e-07 prot_P10648 + pmet_MA-R06815 => dopaminochrome + GSH in the cytosol. (No2), encoded by Gsta2.
- 1.2151e-07 prot_Q9DCM2 + pmet_MA-R06815 => dopaminochrome + GSH in the cytosol. (No3), encoded by Gstk1.
- 1.2151e-07 prot_P15626 + pmet_MA-R06815 => dopaminochrome + GSH in the cytosol. (No4), encoded by Gstm2.
- 1.2151e-07 prot_Q8R5I6 + pmet_MA-R06815 => dopaminochrome + GSH in the cytosol. (No5), encoded by Gstm4.
- 1.2151e-07 prot_O35660 + pmet_MA-R06815 => dopaminochrome + GSH in the cytosol. (No6), encoded by Gstm5.
- 1.2151e-07 prot_O09131 + pmet_MA-R06815 => dopaminochrome + GSH in the cytosol. (No7), encoded by Gstm7.
- 1.2151e-07 prot_Q8K2Q2 + pmet_MA-R06815 => dopaminochrome + GSH in the cytosol. (No8), encoded by Gsto1.
- 1.2151e-07 prot_P19157 + pmet_MA-R06815 => dopaminochrome + GSH in the cytosol. (No9), encoded by Gsto2.
- 1.2151e-07 prot_P46425 + pmet_MA-R06815 => dopaminochrome + GSH in the cytosol. (No10), encoded by Gstp1.
- 1.2151e-07 prot_Q61133 + pmet_MA-R06815 => dopaminochrome + GSH in the cytosol. (No11), encoded by Gstp2.
- 1.2151e-07 prot_Q9WVL0 + pmet_MA-R06815 => dopaminochrome + GSH in the cytosol. (No12), encoded by Gstt2.
- 1.2151e-07 prot_Q9JHF7 + pmet_MA-R06815 => dopaminochrome + GSH in the cytosol. (No13), encoded by Gstz1.
- 1.2151e-07 prot_Q91VS7 + pmet_MA-R06815 => dopaminochrome + GSH in the cytosol. (No14), encoded by Hpgds.
- 1.2151e-07 prot_A2RST1 + pmet_MA-R06815 => dopaminochrome + GSH in the cytosol. (No15), encoded by Mgst1.
- 0.0011111 prot_Q9CPU4 + pmet_MA-R06815 => dopaminochrome + GSH in the cytosol. (No16), encoded by Mgst2.
- 2.0276e-07 prot_P10648 + pmet_MA-R06815_REV => 5-S-glutathionyl-aminochrome reduced in the cytosol. (reversible) (No2), encoded by Gsta2.
- 2.0276e-07 prot_Q9DCM2 + pmet_MA-R06815_REV => 5-S-glutathionyl-aminochrome reduced in the cytosol. (reversible) (No3), encoded by Gstk1.
- 2.0276e-07 prot_P15626 + pmet_MA-R06815_REV => 5-S-glutathionyl-aminochrome reduced in the cytosol. (reversible) (No4), encoded by Gstm2.
- 2.0276e-07 prot_Q8R5I6 + pmet_MA-R06815_REV => 5-S-glutathionyl-aminochrome reduced in the cytosol. (reversible) (No5), encoded by Gstm4.
- 2.0276e-07 prot_O35660 + pmet_MA-R06815_REV => 5-S-glutathionyl-aminochrome reduced in the cytosol. (reversible) (No6), encoded by Gstm5.
- 2.0276e-07 prot_O09131 + pmet_MA-R06815_REV => 5-S-glutathionyl-aminochrome reduced in the cytosol. (reversible) (No7), encoded by Gstm7.
- 2.0276e-07 prot_Q8K2Q2 + pmet_MA-R06815_REV => 5-S-glutathionyl-aminochrome reduced in the cytosol. (reversible) (No8), encoded by Gsto1.
- 2.0276e-07 prot_P19157 + pmet_MA-R06815_REV => 5-S-glutathionyl-aminochrome reduced in the cytosol. (reversible) (No9), encoded by Gsto2.
- 2.0276e-07 prot_P46425 + pmet_MA-R06815_REV => 5-S-glutathionyl-aminochrome reduced in the cytosol. (reversible) (No10), encoded by Gstp1.
- 2.0276e-07 prot_Q61133 + pmet_MA-R06815_REV => 5-S-glutathionyl-aminochrome reduced in the cytosol. (reversible) (No11), encoded by Gstp2.
- 2.0276e-07 prot_Q9WVL0 + pmet_MA-R06815_REV => 5-S-glutathionyl-aminochrome reduced in the cytosol. (reversible) (No12), encoded by Gstt2.
- 2.0276e-07 prot_Q9JHF7 + pmet_MA-R06815_REV => 5-S-glutathionyl-aminochrome reduced in the cytosol. (reversible) (No13), encoded by Gstz1.
- 2.0276e-07 prot_Q91VS7 + pmet_MA-R06815_REV => 5-S-glutathionyl-aminochrome reduced in the cytosol. (reversible) (No14), encoded by Hpgds.
- 2.0276e-07 prot_A2RST1 + pmet_MA-R06815_REV => 5-S-glutathionyl-aminochrome reduced in the cytosol. (reversible) (No15), encoded by Mgst1.
- 6.8033e-07 prot_Q9CPU4 + pmet_MA-R06815_REV => 5-S-glutathionyl-aminochrome reduced in the cytosol. (reversible) (No16), encoded by Mgst2.
- pmet_MA-R06813 + 8.6806e-07 prot_P11247 => dopaminochrome + H+ + 2 H2O in the cytosol. (No2), encoded by Mpo.
- 0.0027778 prot_P99029 + pmet_MA-R06813 => dopaminochrome + H+ + 2 H2O in the cytosol. (No3), encoded by Prdx6.
- 8.0283e-06 prot_P35419 + pmet_MA-R06813 => dopaminochrome + H+ + 2 H2O in the cytosol. (No4), encoded by Tpo.
- 1.2151e-07 prot_P10648 + pmet_MA-R06811 => dopamine-O-quinone + GSH in the cytosol. (No2), encoded by Gsta2.
- 1.2151e-07 prot_Q9DCM2 + pmet_MA-R06811 => dopamine-O-quinone + GSH in the cytosol. (No3), encoded by Gstk1.
- 1.2151e-07 prot_P15626 + pmet_MA-R06811 => dopamine-O-quinone + GSH in the cytosol. (No4), encoded by Gstm2.
- 1.2151e-07 prot_Q8R5I6 + pmet_MA-R06811 => dopamine-O-quinone + GSH in the cytosol. (No5), encoded by Gstm4.
- 1.2151e-07 prot_O35660 + pmet_MA-R06811 => dopamine-O-quinone + GSH in the cytosol. (No6), encoded by Gstm5.
- 1.2151e-07 prot_O09131 + pmet_MA-R06811 => dopamine-O-quinone + GSH in the cytosol. (No7), encoded by Gstm7.
- 1.2151e-07 prot_Q8K2Q2 + pmet_MA-R06811 => dopamine-O-quinone + GSH in the cytosol. (No8), encoded by Gsto1.
- 1.2151e-07 prot_P19157 + pmet_MA-R06811 => dopamine-O-quinone + GSH in the cytosol. (No9), encoded by Gsto2.
- 1.2151e-07 prot_P46425 + pmet_MA-R06811 => dopamine-O-quinone + GSH in the cytosol. (No10), encoded by Gstp1.
- 1.2151e-07 prot_Q61133 + pmet_MA-R06811 => dopamine-O-quinone + GSH in the cytosol. (No11), encoded by Gstp2.
- 1.2151e-07 prot_Q9WVL0 + pmet_MA-R06811 => dopamine-O-quinone + GSH in the cytosol. (No12), encoded by Gstt2.
- 1.2151e-07 prot_Q9JHF7 + pmet_MA-R06811 => dopamine-O-quinone + GSH in the cytosol. (No13), encoded by Gstz1.
- 1.2151e-07 prot_Q91VS7 + pmet_MA-R06811 => dopamine-O-quinone + GSH in the cytosol. (No14), encoded by Hpgds.
- 1.2151e-07 prot_A2RST1 + pmet_MA-R06811 => dopamine-O-quinone + GSH in the cytosol. (No15), encoded by Mgst1.
- 0.0011111 prot_Q9CPU4 + pmet_MA-R06811 => dopamine-O-quinone + GSH in the cytosol. (No16), encoded by Mgst2.
- 2.0276e-07 prot_P10648 + pmet_MA-R06811_REV => 5-S-glutathionyl-dopamine in the cytosol. (reversible) (No2), encoded by Gsta2.
- 2.0276e-07 prot_Q9DCM2 + pmet_MA-R06811_REV => 5-S-glutathionyl-dopamine in the cytosol. (reversible) (No3), encoded by Gstk1.
- 2.0276e-07 prot_P15626 + pmet_MA-R06811_REV => 5-S-glutathionyl-dopamine in the cytosol. (reversible) (No4), encoded by Gstm2.
- 2.0276e-07 prot_Q8R5I6 + pmet_MA-R06811_REV => 5-S-glutathionyl-dopamine in the cytosol. (reversible) (No5), encoded by Gstm4.
- 2.0276e-07 prot_O35660 + pmet_MA-R06811_REV => 5-S-glutathionyl-dopamine in the cytosol. (reversible) (No6), encoded by Gstm5.
- 2.0276e-07 prot_O09131 + pmet_MA-R06811_REV => 5-S-glutathionyl-dopamine in the cytosol. (reversible) (No7), encoded by Gstm7.
- 2.0276e-07 prot_Q8K2Q2 + pmet_MA-R06811_REV => 5-S-glutathionyl-dopamine in the cytosol. (reversible) (No8), encoded by Gsto1.
- 2.0276e-07 prot_P19157 + pmet_MA-R06811_REV => 5-S-glutathionyl-dopamine in the cytosol. (reversible) (No9), encoded by Gsto2.
- 2.0276e-07 prot_P46425 + pmet_MA-R06811_REV => 5-S-glutathionyl-dopamine in the cytosol. (reversible) (No10), encoded by Gstp1.
- 2.0276e-07 prot_Q61133 + pmet_MA-R06811_REV => 5-S-glutathionyl-dopamine in the cytosol. (reversible) (No11), encoded by Gstp2.
- 2.0276e-07 prot_Q9WVL0 + pmet_MA-R06811_REV => 5-S-glutathionyl-dopamine in the cytosol. (reversible) (No12), encoded by Gstt2.
- 2.0276e-07 prot_Q9JHF7 + pmet_MA-R06811_REV => 5-S-glutathionyl-dopamine in the cytosol. (reversible) (No13), encoded by Gstz1.
- 2.0276e-07 prot_Q91VS7 + pmet_MA-R06811_REV => 5-S-glutathionyl-dopamine in the cytosol. (reversible) (No14), encoded by Hpgds.
- 2.0276e-07 prot_A2RST1 + pmet_MA-R06811_REV => 5-S-glutathionyl-dopamine in the cytosol. (reversible) (No15), encoded by Mgst1.
- 6.8033e-07 prot_Q9CPU4 + pmet_MA-R06811_REV => 5-S-glutathionyl-dopamine in the cytosol. (reversible) (No16), encoded by Mgst2.
- 1.2151e-07 prot_P10648 + pmet_MA-R06723_REV => 3-hydroxykynurenine-O-beta-D-glucoside + GSH in the cytosol. (reversible) (No2), encoded by Gsta2.
- 1.2151e-07 prot_Q9DCM2 + pmet_MA-R06723_REV => 3-hydroxykynurenine-O-beta-D-glucoside + GSH in the cytosol. (reversible) (No3), encoded by Gstk1.
- 1.2151e-07 prot_P15626 + pmet_MA-R06723_REV => 3-hydroxykynurenine-O-beta-D-glucoside + GSH in the cytosol. (reversible) (No4), encoded by Gstm2.
- 1.2151e-07 prot_Q8R5I6 + pmet_MA-R06723_REV => 3-hydroxykynurenine-O-beta-D-glucoside + GSH in the cytosol. (reversible) (No5), encoded by Gstm4.
- 1.2151e-07 prot_O35660 + pmet_MA-R06723_REV => 3-hydroxykynurenine-O-beta-D-glucoside + GSH in the cytosol. (reversible) (No6), encoded by Gstm5.
- 1.2151e-07 prot_O09131 + pmet_MA-R06723_REV => 3-hydroxykynurenine-O-beta-D-glucoside + GSH in the cytosol. (reversible) (No7), encoded by Gstm7.
- 1.2151e-07 prot_Q8K2Q2 + pmet_MA-R06723_REV => 3-hydroxykynurenine-O-beta-D-glucoside + GSH in the cytosol. (reversible) (No8), encoded by Gsto1.